Lachnobacterium_bovis_NK4B19_[LacbovNK4B19_FD]-draft (thh32/MiMiC2): L-methionine degradation III
Organism: Lachnobacterium bovis NK4B19
5 reactions and 4 genes.

1. pyruvate:thiamin diphosphate acetaldehydetransferase (decarboxylating) (rxn00011_c0), EC 4.1.1.1
   H+ + Pyruvate + TPP -> CO2 + 2-Hydroxyethyl-ThPP  (cytosol)
   Genes: scaffold00001_80151_78436 or scaffold00048_9302_11002
   KEGG R00014; MetaNetX MNXR102428

2. rxn00544 (rxn00544_c0), EC 4.1.1.1
   TPP + Acetaldehyde <-> 2-Hydroxyethyl-ThPP  (cytosol)
   Genes: scaffold00001_80151_78436 or scaffold00048_9302_11002
   KEGG R00755; MetaNetX MNXR102421

3. pyruvate carboxy-lyase (acetaldehyde-forming) (rxn00168_c0), EC 4.1.1.1
   H+ + Pyruvate -> CO2 + Acetaldehyde  (cytosol)
   Genes: scaffold00001_80151_78436 or scaffold00048_9302_11002
   KEGG R00224; MetaNetX MNXR103379

4. Propane-1,3-diol:NAD+ 1-oxidoreductase (rxn01710_c0), EC 1.1.1.202
   H+ + NADH + Propanal <-> NAD + Optal  (cytosol)
   Genes: scaffold00011_57264_56065 or scaffold00056_5789_4749
   KEGG R02377; MetaNetX MNXR95727

5. 4-Methyl-2-oxopentanoate decarboxylase (rxn13209_c0), EC 4.1.1.1
   H+ + 4MOP -> CO2 + 3-Methylbutanal  (cytosol)
   Genes: scaffold00001_80151_78436 or scaffold00048_9302_11002
   MetaNetX MNXR95033